One subsystem of Path2Models BMID000000142414, a genome-scale metabolic model of secondary endosymbiont of Ctenarytaina eucalypti: 8 reactions and 5 genes.
The model assigns no subsystems; reactions are grouped by the KEGG pathway of their KEGG reaction, so a group may be only a fragment of its pathway. Arrows are two-way because the pipeline did not curate directions.

1. 2-(Nomega-L-arginino)succinate arginine-lyase (fumarate-forming), EC 4.3.2.1
   L-argininium(1+) + fumarate(2-) <=> (N(omega)-L-arginino)succinate(1-)  (intracellular)
   Genes: A359_00600

2. D-4-Hydroxy-2-oxoglutarate glyoxylate-lyase, EC 4.1.1.3, 4.1.2.14, 4.1.3.16
   pyruvate + glyoxylate <=> D-4-hydroxy-2-oxoglutarate  (intracellular)
   Genes: A359_07870

3. N-acetyl-L-citrulline amidohydrolase, EC 3.5.1.16, 3.5.1.-
   H2O + N-acetyl-L-citrullinate <=> L-citrulline zwitterion + acetate  (intracellular)
   Genes: A359_00590

4. N2-Acetyl-L-ornithine amidohydrolase, EC 3.5.1.14, 3.5.1.16
   H2O + N(2)-acetyl-L-ornithine zwitterion <=> L-ornithinium(1+) + acetate  (intracellular)
   Genes: A359_00590

5. Carbamoyl-phosphate:L-ornithine carbamoyltransferase, EC 2.1.3.3
   H(+) + L-citrulline zwitterion + phosphate <=> L-ornithinium(1+) + carbamoyl phosphate(2-)  (intracellular)
   Genes: A359_07360

6. N2-Acetyl-L-ornithine:L-glutamate N-acetyltransferase, EC 2.3.1.35
   L-ornithinium(1+) + N-acetyl-L-glutamate(2-) <=> N(2)-acetyl-L-ornithine zwitterion + L-glutamate  (intracellular)
   Genes: A359_00590

7. N-Acetylputrescine acetylhydrolase, EC 3.5.1.62
   putrescine + acetate <=> N-acetylputrescinium + H2O  (intracellular)
   Genes: A359_00380

8. acetyl-CoA:putrescine N-acetyltransferase, EC 2.3.1.57
   H(+) + N-acetylputrescinium + CoA <=> putrescine + acetyl-CoA(4-)  (intracellular)
   Genes: A359_00380

Subsystem: Arginine and proline metabolism